Folate biosynthesis in an organism or community that the file does not name
Subsystem of BOFsensitivity_PA (jdtibochab/sensitivityAnalysis), a genome-scale metabolic model of an organism or community that the file does not name. It holds 18 reactions and 12 genes.

- 10-Formyltetrahydrofolate + ATP + L-Glutamate -> 10-Formyltetrahydrofolyl L-glutamate + ADP + Phosphate in the mitochondrion. 10-Formyltetrahydrofolate:L-glutamate ligase (ADP-forming) (EC 6.3.2.17), encoded by (genemark_Scaffold_89-abinit-gene-0.34) or (maker_Scaffold_2187-snap-gene-0.47). KEGG R01654.
- chorismate + L-Glutamine -> 4-Amino-4-deoxychorismate + L-Glutamate in the cytosol. chorismate:L-glutamine aminotransferase (EC 2.6.1.85), encoded by genemark_Scaffold_325-abinit-gene-0.38. KEGG R01716.
- 4-Amino-4-deoxychorismate -> 4-Aminobenzoate + H+ + Pyruvate in the cytosol. 4-amino-4-deoxychorismate pyruvate-lyase (EC 4.1.3.38), encoded by augustus_masked_Scaffold_1048-abinit-gene-0.1. KEGG R05553.
- 2-Amino-4-hydroxy-6-hydroxymethyl-7,8-dihydropteridine + 4-Aminobenzoate -> Dihydropteroate + H2O in the cytosol. 2-Amino-4-hydroxy-6-hydroxymethyl-7,8-dihydropteridine:4-aminobenzoate 2-amino-4-hydroxydihydropteridine-6-methenyltransferase (EC 2.5.1.15), no gene assigned. KEGG R03066.
- ATP + Dihydropteroate + L-Glutamate -> ADP + 7,8-Dihydrofolate + H+ + Phosphate in the cytosol. 7,8-dihydropteroate:L-glutamate ligase (ADP-forming) (EC 6.3.2.12, 6.3.2.17), encoded by (maker_Scaffold_2187-snap-gene-0.47) or (genemark_Scaffold_89-abinit-gene-0.34). KEGG R02237.
- 2-Amino-7,8-dihydro-4-hydroxy-6-(diphosphooxymethyl)pteridine + 4-Aminobenzoate -> Dihydropteroate + H+ + Diphosphate in the cytosol. 2-Amino-4-hydroxy-6-hydroxymethyl-7,8-dihydropteridine-diphosphate:4-aminobenzoate 2-amino-4-hydroxydihydropteridine-6-methenyltransferase (EC 2.5.1.15), no gene assigned. KEGG R03067.
- 10-Formyltetrahydrofolate + ATP + L-Glutamate -> 10-Formyltetrahydrofolyl L-glutamate + ADP + Phosphate in the cytosol. 10-Formyltetrahydrofolate:L-glutamate ligase (ADP-forming) (EC 6.3.2.12, 6.3.2.17), encoded by (maker_Scaffold_2187-snap-gene-0.47) or (genemark_Scaffold_89-abinit-gene-0.34). KEGG R01654.
- ATP + L-Glutamate + 5,6,7,8-Tetrahydrofolate -> ADP + Phosphate + Tetrahydrofolyl-[Glu](2) in the cytosol. Tetrahydrofolate:L-glutamate gamma-ligase (ADP-forming) (EC 6.3.2.12, 6.3.2.17), encoded by (maker_Scaffold_2187-snap-gene-0.47) or (genemark_Scaffold_89-abinit-gene-0.34). KEGG R00942.
- H2O + Tetrahydrofolyl-[Glu](2) -> L-Glutamate + H+ + 5,6,7,8-Tetrahydrofolate in the cytosol. gamma-glutamyl hydrolase (EC 3.4.19.9), encoded by (maker_Scaffold_1600-augustus-gene-0.4) or (maker_Scaffold_374-snap-gene-0.188). KEGG R04242.
- Folate + H+ + Nicotinamide adenine dinucleotide - reduced -> 7,8-Dihydrofolate + Nicotinamide adenine dinucleotide in the cytosol. Dihydrofolate:NAD+ oxidoreductase (EC 1.5.1.3), encoded by maker_Scaffold_2594-augustus-gene-0.16. KEGG R02235.
- GTP + H2O -> 2-Amino-4-hydroxy-6-(erythro-1,2,3-trihydroxypropyl)dihydropteridinetriphosphate + Formate + 2 H+ in the cytosol. GTP 7,8-8,9-dihydrolase (EC 3.5.4.16), encoded by augustus_masked_Scaffold_899-abinit-gene-0.23. KEGG R00424.
- 2-Amino-4-hydroxy-6-(erythro-1,2,3-trihydroxypropyl)dihydropteridinetriphosphate + 3 H2O -> 2-Amino-4-hydroxy-6-(D-erythro-1,2,3-trihydroxypropyl)-7,8-dihydropteridine + H+ + 3 Phosphate in the cytosol. 2-Amino-4-hydroxy-6-(erythro-1,2,3-trihydroxypropyl) dihydropteridine triphosphate phosphohydrolase (alkaline optimum) (EC 3.1.3.1), encoded by maker_Scaffold_37-snap-gene-0.50. KEGG R04620.
- 2-Amino-4-hydroxy-6-(D-erythro-1,2,3-trihydroxypropyl)-7,8-dihydropteridine <-> 2-Amino-4-hydroxy-6-hydroxymethyl-7,8-dihydropteridine + Glycolaldehyde in the cytosol. 2-Amino-4-hydroxy-6-(D-erythro-1,2,3-trihydroxypropyl)-7,8-dihydropteridine glycolaldehyde-lyase (EC 4.1.2.25), encoded by maker_Scaffold_1351-augustus-gene-0.52. KEGG R03504.
- 2-Amino-4-hydroxy-6-hydroxymethyl-7,8-dihydropteridine + ATP -> 2-Amino-7,8-dihydro-4-hydroxy-6-(diphosphooxymethyl)pteridine + AMP in the cytosol. ATP:2-amino-4-hydroxy-6-hydroxymethyl-7,8-dihydropteridine 6'-pyrophosphotransferase (EC 2.7.6.3), encoded by GL433872.1.18. KEGG R03503.
- 2-Amino-4-hydroxy-6-(erythro-1,2,3-trihydroxypropyl)dihydropteridinetriphosphate + H2O -> Dihydroneopterin phosphate + Diphosphate in the cytosol. Dihydroneopterin triphosphate pyrophosphatase (EC 3.6.1.-), encoded by maker_Scaffold_58-snap-gene-0.59. KEGG R04638.
- Dihydroneopterin phosphate + H2O -> 2-Amino-4-hydroxy-6-(D-erythro-1,2,3-trihydroxypropyl)-7,8-dihydropteridine + Phosphate in the cytosol. Dihydroneopterin monophosphate dephosphorylase (EC 3.6.1.-), encoded by maker_Scaffold_58-snap-gene-0.59. KEGG R04621.
- Folate + 2 H+ + 2 Nicotinamide adenine dinucleotide - reduced -> 2 Nicotinamide adenine dinucleotide + 5,6,7,8-Tetrahydrofolate in the cytosol. 5,6,7,8-Tetrahydrofolate:NAD+ oxidoreductase (EC 1.5.1.3), encoded by maker_Scaffold_2594-augustus-gene-0.16. KEGG R00937.
- Folate + 2 H+ + 2 Nicotinamide adenine dinucleotide phosphate - reduced -> 2 Nicotinamide adenine dinucleotide phosphate + 5,6,7,8-Tetrahydrofolate in the cytosol. 5,6,7,8-Tetrahydrofolate:NADP+ oxidoreductase (EC 1.5.1.3), encoded by maker_Scaffold_2594-augustus-gene-0.16. KEGG R00940.

Genes: maker_Scaffold_2187-snap-gene-0.47, genemark_Scaffold_89-abinit-gene-0.34, augustus_masked_Scaffold_1048-abinit-gene-0.1, genemark_Scaffold_325-abinit-gene-0.38, maker_Scaffold_37-snap-gene-0.50, maker_Scaffold_2594-augustus-gene-0.16, maker_Scaffold_1351-augustus-gene-0.52, maker_Scaffold_58-snap-gene-0.59, augustus_masked_Scaffold_899-abinit-gene-0.23, GL433872.1.18, maker_Scaffold_1600-augustus-gene-0.4, maker_Scaffold_374-snap-gene-0.188